Pseudomonas_E_yamanorum_MAG_02_testmultiplegenomes (TheMEMOLab/SalmonMicrobialGenomeAtlas_SMGA): Glycolysis/gluconeogenesis
Organism: an organism or community that the file does not name
28 reactions and 41 genes.

1. alcohol dehydrogenase (ethanol), EC 1.1.1.1, 1.1.1.71
   Ethanol + NAD+ ⇌ Acetaldehyde + H+ + NADH  (cytosol)
   Genes: Pseudomonas_E_yamanorum_MAG_02__testmultiplegenomes.RAST.CDS.2433 or Pseudomonas_E_yamanorum_MAG_02__testmultiplegenomes.RAST.CDS.1669 or Pseudomonas_E_yamanorum_MAG_02__testmultiplegenomes.RAST.CDS.2721 or Pseudomonas_E_yamanorum_MAG_02__testmultiplegenomes.RAST.CDS.1497 or Pseudomonas_E_yamanorum_MAG_02__testmultiplegenomes.RAST.CDS.604 or Pseudomonas_E_yamanorum_MAG_02__testmultiplegenomes.RAST.CDS.1889 or Pseudomonas_E_yamanorum_MAG_02__testmultiplegenomes.RAST.CDS.5422

2. Aldehyde Dehydrogenase (Acetaldehyde, NAD), EC 1.2.1.3, 1.2.1.5
   Acetaldehyde + H2O + NAD+ → Acetate + 2 H+ + NADH  (cytosol)
   Genes: Pseudomonas_E_yamanorum_MAG_02__testmultiplegenomes.RAST.CDS.2626 or Pseudomonas_E_yamanorum_MAG_02__testmultiplegenomes.RAST.CDS.2426 or Pseudomonas_E_yamanorum_MAG_02__testmultiplegenomes.RAST.CDS.1424 or Pseudomonas_E_yamanorum_MAG_02__testmultiplegenomes.RAST.CDS.254 or Pseudomonas_E_yamanorum_MAG_02__testmultiplegenomes.RAST.CDS.829 or Pseudomonas_E_yamanorum_MAG_02__testmultiplegenomes.RAST.CDS.1624 or Pseudomonas_E_yamanorum_MAG_02__testmultiplegenomes.RAST.CDS.2797 or Pseudomonas_E_yamanorum_MAG_02__testmultiplegenomes.RAST.CDS.2431

3. Acetyl Coenzyme A Synthetase, EC 6.2.1.1
   Acetate + ATP + CoA → Acetyl-CoA + AMP + Diphosphate  (cytosol)
   Genes: Pseudomonas_E_yamanorum_MAG_02__testmultiplegenomes.RAST.CDS.624 or (Pseudomonas_E_yamanorum_MAG_02__testmultiplegenomes.RAST.CDS.797 or Pseudomonas_E_yamanorum_MAG_02__testmultiplegenomes.RAST.CDS.1594 or Pseudomonas_E_yamanorum_MAG_02__testmultiplegenomes.RAST.CDS.2404)

4. pyruvate dehydrogenase (dihydrolipoamide) reversible, EC 2.3.1.12, 2.3.1.168
   S-Acetyldihydrolipoamide + CoA ⇌ Acetyl-CoA + dihydrolipoamide  (cytosol)
   Genes: Pseudomonas_E_yamanorum_MAG_02__testmultiplegenomes.RAST.CDS.3117

5. Aldehyde Dehydrogenase (Acetaldehyde, NADP), EC 1.2.1.-, 1.2.1.4, 1.2.1.5
   Acetaldehyde + H2O + NADP+ → Acetate + 2 H+ + NADPH  (cytosol)
   Genes: Pseudomonas_E_yamanorum_MAG_02__testmultiplegenomes.RAST.CDS.601 or Pseudomonas_E_yamanorum_MAG_02__testmultiplegenomes.RAST.CDS.791

6. aldehyde dehydrogenase D glyceraldehyde NAD
   D-Glyceraldehyde + H2O + NAD+ → D-glycerate + 2 H+ + NADH  (cytosol)
   Genes: Pseudomonas_E_yamanorum_MAG_02__testmultiplegenomes.RAST.CDS.254 or Pseudomonas_E_yamanorum_MAG_02__testmultiplegenomes.RAST.CDS.1424 or Pseudomonas_E_yamanorum_MAG_02__testmultiplegenomes.RAST.CDS.2426 or Pseudomonas_E_yamanorum_MAG_02__testmultiplegenomes.RAST.CDS.2626 or Pseudomonas_E_yamanorum_MAG_02__testmultiplegenomes.RAST.CDS.2431 or Pseudomonas_E_yamanorum_MAG_02__testmultiplegenomes.RAST.CDS.2797 or Pseudomonas_E_yamanorum_MAG_02__testmultiplegenomes.RAST.CDS.1624 or Pseudomonas_E_yamanorum_MAG_02__testmultiplegenomes.RAST.CDS.829

7. Enolase, EC 4.2.1.11
   D-Glycerate 2-phosphate ⇌ H2O + Phosphoenolpyruvate  (cytosol)
   Genes: Pseudomonas_E_yamanorum_MAG_02__testmultiplegenomes.RAST.CDS.4971

8. Pyruvate Kinase, EC 2.7.1.40
   ADP + H+ + Phosphoenolpyruvate → ATP + Pyruvate  (cytosol)
   Genes: Pseudomonas_E_yamanorum_MAG_02__testmultiplegenomes.RAST.CDS.4127

9. L-Lactate Dehydrogenase, EC 1.1.1.27
   L-lactate + NAD+ ⇌ H+ + NADH + Pyruvate  (cytosol)
   Genes: Pseudomonas_E_yamanorum_MAG_02__testmultiplegenomes.RAST.CDS.3621

10. phosphoenolpyruvate synthase, EC 2.7.9.2
   ATP + H2O + Pyruvate → AMP + 2 H+ + Phosphoenolpyruvate + phosphate  (cytosol)
   Genes: Pseudomonas_E_yamanorum_MAG_02__testmultiplegenomes.RAST.CDS.964 or Pseudomonas_E_yamanorum_MAG_02__testmultiplegenomes.RAST.CDS.1325

11. GTP:Pyruvate O2-Phosphotransferase
   GDP + H+ + Phosphoenolpyruvate → GTP + Pyruvate  (cytosol)
   Genes: Pseudomonas_E_yamanorum_MAG_02__testmultiplegenomes.RAST.CDS.4127

12. CTP:Pyruvate O2-Phosphotransferase
   CDP + H+ + Phosphoenolpyruvate → CTP + Pyruvate  (cytosol)
   Genes: Pseudomonas_E_yamanorum_MAG_02__testmultiplegenomes.RAST.CDS.4127

13. UTP:Pyruvate O2-Phosphotransferase
   H+ + Phosphoenolpyruvate + UDP → Pyruvate + UTP  (cytosol)
   Genes: Pseudomonas_E_yamanorum_MAG_02__testmultiplegenomes.RAST.CDS.4127

14. DATP:Pyruvate O2-Phosphotransferase, EC 2.7.1.40
   dADP + H+ + Phosphoenolpyruvate → dATP + Pyruvate  (cytosol)
   Genes: Pseudomonas_E_yamanorum_MAG_02__testmultiplegenomes.RAST.CDS.4127

15. DATP:Pyruvate O2-Phosphotransferase
   dGDP + H+ + Phosphoenolpyruvate → dGTP + Pyruvate  (cytosol)
   Genes: Pseudomonas_E_yamanorum_MAG_02__testmultiplegenomes.RAST.CDS.4127

16. fructose-1-phosphate kinase, EC 2.7.1.56
   ATP + D-Fructose 1-phosphate → ADP + D-Fructose 1,6-bisphosphate + H+  (cytosol)
   Genes: Pseudomonas_E_yamanorum_MAG_02__testmultiplegenomes.RAST.CDS.840

17. Fructose-Bisphosphate Aldolase, EC 4.1.2.13
   D-Fructose 1,6-bisphosphate ⇌ Dihydroxyacetone phosphate + Glyceraldehyde 3-phosphate  (cytosol)
   Genes: Pseudomonas_E_yamanorum_MAG_02__testmultiplegenomes.RAST.CDS.1682

18. Triose-Phosphate Isomerase, EC 5.3.1.1
   Dihydroxyacetone phosphate ⇌ Glyceraldehyde 3-phosphate  (cytosol)
   Genes: Pseudomonas_E_yamanorum_MAG_02__testmultiplegenomes.RAST.CDS.1769

19. Glyceraldehyde-3-Phosphate Dehydrogenase, EC 1.2.1.12, 1.2.1.59
   Glyceraldehyde 3-phosphate + NAD+ + phosphate ⇌ 3-Phospho-D-glyceroyl phosphate + H+ + NADH  (cytosol)
   Genes: Pseudomonas_E_yamanorum_MAG_02__testmultiplegenomes.RAST.CDS.2756

20. D-Glyceraldehyde-3-phosphate:NADP+ oxidoreductase(phosphorylating)
   Glyceraldehyde 3-phosphate + NADP+ + phosphate ⇌ 3-Phospho-D-glyceroyl phosphate + H+ + NADPH  (cytosol)
   Genes: Pseudomonas_E_yamanorum_MAG_02__testmultiplegenomes.RAST.CDS.4635

21. Phosphoglycerate Kinase, EC 2.7.2.3
   3-Phospho-D-glycerate + ATP ⇌ 3-Phospho-D-glyceroyl phosphate + ADP  (cytosol)
   Genes: Pseudomonas_E_yamanorum_MAG_02__testmultiplegenomes.RAST.CDS.1679 or Pseudomonas_E_yamanorum_MAG_02__testmultiplegenomes.RAST.CDS.1632

22. Fructose-Bisphosphatase, EC 3.1.3.11
   D-Fructose 1,6-bisphosphate + H2O → D-Fructose 6-phosphate + phosphate  (cytosol)
   Genes: Pseudomonas_E_yamanorum_MAG_02__testmultiplegenomes.RAST.CDS.3691

23. beta-D-Glucose 6-phosphate ketol-isomerase, EC 5.3.1.9
   beta-D-glucose 6-phosphate ⇌ D-Fructose 6-phosphate  (cytosol)
   Genes: Pseudomonas_E_yamanorum_MAG_02__testmultiplegenomes.RAST.CDS.1593

24. Glucose-6-Phosphate Isomerase, EC 5.3.1.9
   D-Glucose 6-phosphate ⇌ D-Fructose 6-phosphate  (cytosol)
   Genes: Pseudomonas_E_yamanorum_MAG_02__testmultiplegenomes.RAST.CDS.1593

25. aldose 1-epimerase (glucose), reversible
   beta D-glucose ⇌ D-glucose  (cytosol)
   Genes: Pseudomonas_E_yamanorum_MAG_02__testmultiplegenomes.RAST.CDS.4274

26. Hexokinase (D-Glucose:ATP), EC 2.7.1.1, 2.7.1.2
   ATP + D-glucose → ADP + D-Glucose 6-phosphate + H+  (cytosol)
   Genes: Pseudomonas_E_yamanorum_MAG_02__testmultiplegenomes.RAST.CDS.2758

27. Phosphoglucomutase, EC 5.4.2.2, 5.4.2.5, 5.4.2.8
   D-Glucose 1-phosphate ⇌ D-Glucose 6-phosphate  (cytosol)
   Genes: Pseudomonas_E_yamanorum_MAG_02__testmultiplegenomes.RAST.CDS.2039 or Pseudomonas_E_yamanorum_MAG_02__testmultiplegenomes.RAST.CDS.2657

28. Phosphoglycerate Mutase, EC 5.4.2.1, 5.4.2.11, 5.4.2.12
   D-Glycerate 2-phosphate ⇌ 3-Phospho-D-glycerate  (cytosol)
   Genes: Pseudomonas_E_yamanorum_MAG_02__testmultiplegenomes.RAST.CDS.2977